# De Novo Triacylglycerol Biosynthesis TG(a-21:0/22:0/i-15:0) (SMP0038204, PW039108)

Organism: Homo sapiens
Category: Metabolic

## Summary
A triglyceride (TG, triacylglycerol, TAG, or triacylglyceride) is an ester derived from glycerol and three fatty acids. Triglycerides are the main constituents of body fat in humans and other animals, as well as vegetable fat. They are also present in the blood to enable the bidirectional transference of adipose fat and blood glucose from the liver, and are a major component of human skin oils. (Wikipedia) De novo biosynthesis of triglycerides is also known as the phosphatidic acid pathway, and it is mainly associated with the liver and adipose tissue. All membrane-localized enzymes are coloured dark green in the image. First, dihydroxyacetone phosphate (or glycerone phosphate) from glycolysis is used by the cytosolic enzyme glycerol-3-phosphate dehydrogenase [NAD(+)] to synthesize sn-glycerol 3-phosphate. Second, the mitochondrial outer membrane enzyme glycerol-3-phosphate acyltransferase esterifies an acyl-group to the sn-1 position of sn-glycerol 3-phosphate to form 1-acyl-sn-glycerol 3-phosphate (lysophosphatidic acid or LPA). The next three steps are localized to the endoplasmic reticulum membrane. The enzyme 1-acyl-sn-glycerol-3-phosphate acyltransferase converts LPA into phosphatidic acid (1,2-diacyl-sn-glycerol 3-phosphate) by esterifying an acyl-group to the sn-2 position of the glycerol backbone. Next, magnesium-dependent phosphatidate phosphatase catalyzes the conversion of phosphatidic acid into diacylglycerol. Last, the enzyme diacylglycerol O-acyltransferase synthesizes triacylglycerol from diacylglycerol and a fatty acyl-CoA.

## Reactions and transport
1. NADH + Dihydroxyacetone phosphate + Hydrogen Ion => NAD + Glycerol 3-phosphate; catalyst: Glycerol-3-phosphate dehydrogenase [NAD(+)], cytoplasmic (GPD1)
2. Anteisoheneicosanoyl-CoA + Glycerol 3-phosphate => Coenzyme A + LPA(a-21:0/0:0); catalyst: Glycerol-3-phosphate acyltransferase 1, mitochondrial (GPAM)
3. Docosanoyl-CoA + LPA(a-21:0/0:0) => Coenzyme A + PA(a-21:0/22:0); catalyst: 1-acyl-sn-glycerol-3-phosphate acyltransferase alpha (AGPAT1)
4. Water + PA(a-21:0/22:0) => DG(a-21:0/22:0/0:0) + Phosphate; catalyst: Phosphatidate phosphatase LPIN1 (LPIN1)
5. Isopentadecanoyl-CoA + DG(a-21:0/22:0/0:0) => Coenzyme A + TG(a-21:0/22:0/i-15:0); catalyst: Diacylglycerol O-acyltransferase 1 (DGAT1)

## Linked pathways
Glycolysis via Dihydroxyacetone phosphate

## Proteins
Glycerol-3-phosphate acyltransferase 1, mitochondrial (GPAM, Q9HCL2); Glycerol-3-phosphate dehydrogenase [NAD(+)], cytoplasmic (GPD1, P21695); 1-acyl-sn-glycerol-3-phosphate acyltransferase alpha (AGPAT1, Q99943); Diacylglycerol O-acyltransferase 1 (DGAT1, O75907); Phosphatidate phosphatase LPIN1 (LPIN1, Q14693)

## Metabolites
Anteisoheneicosanoyl-CoA; Coenzyme A; DG(a-21:0/22:0/0:0); Dihydroxyacetone phosphate; Docosanoyl-CoA; Glycerol 3-phosphate; Hydrogen Ion; Isopentadecanoyl-CoA; LPA(a-21:0/0:0); NAD; NADH; PA(a-21:0/22:0); Phosphate; TG(a-21:0/22:0/i-15:0); Water

## References
PMID 18238778, PMID 21873652, PMID 16214399, PMID 8944226, PMID 24549054, PMID 7772607, PMID 14702039, PMID 17974005